One subsystem of Model Exported from COBRA Toolbox (hongzhonglu/yeast_GEM_multi_omics_analysis), a genome-scale metabolic model of Saccharomyces cerevisiae S288C: 4 reactions and 2 genes.

1. H+ transport, mitochondrion-mitochondrial membrane
   H+ (s_0799) <-> H+ (s_3094)  (cytoplasm)

2. glycerol 3-phosphate transport, mitochondrion-mitochondrial membrane
   glycerol 3-phosphate (s_0770) <-> glycerol 3-phosphate (s_3218)  (cytoplasm)

3. phosphate transport, mitochondrion-mitochondrial membrane
   phosphate (s_1326) <-> phosphate (s_3228)  (cytoplasm)
   Genes: PIC2 or MIR1

4. diphosphate transport, mitochondrion-mitochondrial membrane
   diphosphate (s_0636) <-> diphosphate (s_3095)  (cytoplasm)

Subsystem: Transport [m, mm]